Lactobacillus paracasei subsp. paracasei Lpp230 (Tjmoutinho/Lactobacillus): Streptomycin biosynthesis
Organism: Lacticaseibacillus paracasei subsp. paracasei Lpp230
8 reactions and 8 genes.
The model file names no subsystems; reactions are grouped by the subsystem or pathway that their identifiers have in BiGG, VMH, KEGG or MetaCyc, so a group may be only a fragment of its pathway.

reaction | equation | compartment | EC | gene rule | PMID
rxn01675_c: dTTP:alpha-D-glucose-1-phosphate thymidylyltransferase | Glucose-1-phosphate + TTP <-> PPi + dTDPglucose | cytosol | 2.7.7.24 | 1256219_._3_._peg_._739 | -
rxn01997_c: dTDPglucose 4,6-hydro-lyase | dTDPglucose -> H2O + dTDP-4-oxo-6-deoxy-D-glucose | cytosol | 4.2.1.46 | 1256219_._3_._peg_._737 | -
rxn02000_c: dTDP-4-dehydro-6-deoxy-D-glucose 3,5-epimerase | dTDP-4-oxo-6-deoxy-D-glucose <-> dTDP-4-oxo-L-rhamnose | cytosol | 5.1.3.13 | 1256219_._3_._peg_._738 | -
rxn02003_c: dTDP-6-deoxy-L-mannose:NADP+ 4-oxidoreductase | NADP + dTDP-rhamnose <-> NADPH + H+ + dTDP-4-oxo-L-rhamnose | cytosol | 1.1.1.133 | 1256219_._3_._peg_._736 or 1256219_._3_._peg_._736 | -
rxn00883_c: 1D-myo-Inositol 3-phosphate phosphohydrolase | H2O + Inositol 3-phosphate -> Phosphate + L-Inositol | cytosol | 3.1.3.25 | 1256219_._3_._peg_._854 | -
rxn00879_c: myo-Inositol:NAD+ 2-oxidoreductase | NAD + L-Inositol <-> NADH + H+ + 2-Inosose | cytosol | 1.1.1.18 | 1256219_._3_._peg_._2538 | -
rxn01593_c: ATP:streptomycin 6-phosphotransferase | ATP + Streptomycin <-> ADP + Streptomycin 6-phosphate | cytosol | 2.7.1.72 | 1256219_._3_._peg_._125 | -
rxn00216_c: ATP:D-glucose 6-phosphotransferase | ATP + D-Glucose <-> ADP + H+ + D-glucose-6-phosphate | cytosol | 2.7.1.1, 2.7.1.2 | 1256219_._3_._peg_._168 | -

Genes: 1256219_._3_._peg_._738, 1256219_._3_._peg_._737, 1256219_._3_._peg_._2538, 1256219_._3_._peg_._739, 1256219_._3_._peg_._854, 1256219_._3_._peg_._125, 1256219_._3_._peg_._168, 1256219_._3_._peg_._736